# Ribosome biogenesis in eukaryotes - Pseudomonas sp. NyZ201
KEGG pathway psny03008
Organism: Pseudomonas sp. NyZ201 (Prokaryotes > Bacteria > other Gammaproteobacteria > Pseudomonas)
Genes are placed on KEGG's reference pathway by orthology. The organism may not use every step.
Only part of this genome's gene assignments is listed here.
Class: Genetic Information Processing > Translation

[Genes]
  rnc (ACPFMA_06075): ribonuclease III [K03685; EC 3.1.26.3]
  orn (ACPFMA_26140): oligoribonuclease [K13288; EC 3.1.-.-]
